Cardiolipin Biosynthesis CL(18:0/22:5(4Z,7Z,10Z,13Z,16Z)/22:6(4Z,7Z,10Z,13Z,16Z,19Z)/20:2(11Z,14Z)) (SMP0213463, PW215156)

Organism: Homo sapiens
Category: Metabolite Pathway / Metabolic

Description
Cardiolipin (CL) is an important component of the inner mitochondrial membrane where it constitutes about 20% of the total lipid composition. It is essential for the optimal function of numerous enzymes that are involved in mitochondrial energy metabolism (Wikipedia). Cardiolipin biosynthesis occurs mainly in the mitochondria, but there also exists an alternative synthesis route for CDP-diacylglycerol that takes place in the endoplasmic reticulum. This second route may supplement this pathway. All membrane-localized enzymes are coloured dark green in the image. First, dihydroxyacetone phosphate (or glycerone phosphate) from glycolysis is used by the cytosolic enzyme glycerol-3-phosphate dehydrogenase [NAD(+)] to synthesize sn-glycerol 3-phosphate. Second, the mitochondrial outer membrane enzyme glycerol-3-phosphate acyltransferase esterifies an acyl-group to the sn-1 position of sn-glycerol 3-phosphate to form 1-acyl-sn-glycerol 3-phosphate (lysophosphatidic acid or LPA). Third, the enzyme 1-acyl-sn-glycerol-3-phosphate acyltransferase converts LPA into phosphatidic acid (PA or 1,2-diacyl-sn-glycerol 3-phosphate) by esterifying an acyl-group to the sn-2 position of the glycerol backbone. PA is then transferred to the inner mitochondrial membrane to continue cardiolipin synthesis. Fourth, magnesium-dependent phosphatidate cytidylyltransferase catalyzes the conversion of PA into CDP-diacylglycerol. Fifth, CDP-diacylglycerol--glycerol-3-phosphate 3-phosphatidyltransferase synthesizes phosphatidylglycerophosphate (PGP). Sixth, phosphatidylglycerophosphatase and protein-tyrosine phosphatase dephosphorylates PGP to form phosphatidylglycerol (PG). Last, cardiolipin synthase catalyzes the synthesis of cardiolipin by transferring a phosphatidyl group from a second CDP-diacylglycerol to PG. It requires a divalent metal cation cofactor.

Reactions among these elements
1. Dihydroxyacetone phosphate + NADH => Glycerol 3-phosphate + NAD; catalyst: Glycerol-3-phosphate dehydrogenase [NAD(+)], cytoplasmic (GPD1)
2. LysoPA(18:0/0:0) + Osbondoyl-CoA => PA(18:0/22:5(4Z,7Z,10Z,13Z,16Z)) + Coenzyme A; catalyst: 1-Acyl-sn-glycerol-3-phosphate acyltransferase epsilon (AGPAT5)
3. Cytidine triphosphate + PA(18:0/22:5(4Z,7Z,10Z,13Z,16Z)) => Pyrophosphate + CDP-DG(18:0/22:5(4Z,7Z,10Z,13Z,16Z)); catalyst: Phosphatidate cytidylyltransferase 2 (CDS2)
4. CDP-DG(18:0/22:5(4Z,7Z,10Z,13Z,16Z)) + Glycerol 3-phosphate => PGP(18:0/22:5(4Z,7Z,10Z,13Z,16Z)) + Cytidine monophosphate; catalyst: CDP-diacylglycerol--glycerol-3-phosphate 3-phosphatidyltransferase, mitochondrial (PGS1)

Proteins
Glycerol-3-phosphate dehydrogenase [NAD(+)], cytoplasmic (GPD1, P21695); 1-Acyl-sn-glycerol-3-phosphate acyltransferase epsilon (AGPAT5, Q9NUQ2); Phosphatidate cytidylyltransferase 2 (CDS2, O95674); CDP-diacylglycerol--glycerol-3-phosphate 3-phosphatidyltransferase, mitochondrial (PGS1, Q32NB8); Phosphatidylglycerophosphatase and protein-tyrosine phosphatase 1 (PTPMT1, Q8WUK0); Cardiolipin synthase (CRLS1, Q9UJA2); Glycerol-3-phosphate acyltransferase

Genes in the diagram
GPAM

Metabolites
CDP-DG(18:0/22:5(4Z,7Z,10Z,13Z,16Z)); CDP-DG(22:6(4Z,7Z,10Z,13Z,16Z,19Z)/20:2(11Z,14Z)); Coenzyme A; Cytidine monophosphate; Cytidine triphosphate; Dihydroxyacetone phosphate; Glycerol 3-phosphate; Heptadecanoyl-CoA; Hydrogen Ion; LysoPA(18:0/0:0); NAD; NADH; Osbondoyl-CoA; PA(18:0/22:5(4Z,7Z,10Z,13Z,16Z)); PG(16:0/16:0); PGP(18:0/22:5(4Z,7Z,10Z,13Z,16Z)); Phosphate; Pyrophosphate; Water

References
PMID 16678169, PMID 21173190, PMID 22409430, PMID 16460752, PMID 24549054, PMID 7772607, PMID 14702039, PMID 17974005